One subsystem of Gut microbiome atlas model msp_0028, a genome-scale metabolic model of Parabacteroides goldsteinii (metagenomic species pangenome msp_0028): 6 reactions.
The model file names no subsystems; reactions are grouped by the subsystem or pathway that their identifiers have in BiGG, VMH, KEGG or MetaCyc, so a group may be only a fragment of its pathway.

reaction | equation | compartment | EC | gene rule | PMID
dTDP-4-amino-4,6-dideoxy-D-glucose:2-oxoglutarate aminotransferase | 2-Oxoglutarate + dTDP-4-amino-4,6-dideoxy-D-glucose -> L-Glutamate + dTDP-4-oxo-6-deoxy-D-glucose | cytosol | 2.6.1.33 | - | -
rxn03807 | dTDP-4-oxo-6-deoxy-D-glucose -> H2O + dTDP-3,4-dioxo-2,6-dideoxy-D-glucose | cytosol | 4.2.1.-, 4.2.1.159 | - | -
dTDP-4-oxo-2,6-dideoxy-D-glucose:NADP+ 3-oxidoreductase | NADPH + H+ + dTDP-3,4-dioxo-2,6-dideoxy-D-glucose <-> NADP + dTDP-4-oxo-2,6-dideoxy-D-glucose | cytosol | 1.1.1.- | - | -
rxn04290 | dTDP-4-oxo-6-deoxy-D-glucose -> H2O + H+ + dTDP 1-ester with (6R)-5,6-dihydro-4-hydroxy-6-methyl-5-oxo-2H-pyran | cytosol | 4.2.1.- | - | -
rxn04285 | 2-Oxoglutarate + dTDP-3-amino-3,6-dideoxy-D-glucose -> L-Glutamate + dTDP-3-oxo-6-deoxy-D-glucose | cytosol | 2.6.1.89 | - | -
rxn04288 | 2-Oxoglutarate + dTDP-3-amino-3,4,6-trideoxy-D-glucose -> L-Glutamate + dTDP-3-oxo-4,6-dideoxy-D-glucose | cytosol | 2.6.1.- | - | -

Subsystem: Polyketide sugar unit biosynthesis